One subsystem of EMBL GEMs Porphyromonas gingivicanis JCM 15907, a genome-scale metabolic model of Porphyromonas gingivicanis JCM 15907: 6 reactions and 3 genes.
The model file names no subsystems; reactions are grouped by the subsystem or pathway that their identifiers have in BiGG, VMH, KEGG or MetaCyc, so a group may be only a fragment of its pathway.

1. Acetate kinase, EC 2.7.2.15
   Acetate + ATP <=> Acetyl phosphate + ADP  (cytosol)
   Genes: WP_025843558.1

2. Phosphotransacetylase, EC 2.3.1.8
   Acetyl-CoA + Phosphate <=> Acetyl phosphate + CoA  (cytosol)
   Genes: WP_025843557.1

3. Acetaldehyde dehydrogenase (acetylating), EC 1.2.1.10
   Acetaldehyde + CoA + NAD+ <=> Acetyl-CoA + H+ + NADH  (cytosol)
   Genes: WP_025842634.1

4. Acetaldehyde dehydrogenase
   Acetyl-CoA + 2 H+ + 2 NADH => CoA + Ethanol + 2 NAD+  (cytosol)
   Genes: WP_025842634.1

5. Alcohol dehydrogenase (ethanol), EC 1.1.1.71
   Ethanol + NAD+ <=> Acetaldehyde + H+ + NADH  (cytosol)
   Genes: WP_025842634.1

6. Alcohol dehydrogenase  reverse rxn  acetaldehyde   ethanol, EC 1.1.1.71
   Acetaldehyde + H+ + NADH => Ethanol + NAD+  (cytosol)
   Genes: WP_025842634.1

Genes: WP_025842634.1, WP_025843558.1, WP_025843557.1

Subsystem: Pyruvate metabolism